S100_minglc_871_04-11-2021 (andreas-wagner-uzh/community-assembly-2022): C5-Branched dibasic acid metabolism
Organism: an organism or community that the file does not name
8 reactions.
The model file names no subsystems; reactions are grouped by the subsystem or pathway that their identifiers have in BiGG, VMH, KEGG or MetaCyc, so a group may be only a fragment of its pathway.

1. L-threo-3-Methylaspartate ammonia-lyase (R03696)
   L-threo-3-Methylaspartate => NH3 + Mesaconate  (cytosol)

2. (3S)-citramalate pyruvate-lyase (R00325)
   S-Citramalate => Pyruvate + Acetate  (cytosol)

3. (3S)-Citramalyl-CoA pyruvate-lyase (R00237)
   L-Citramalyl-CoA <=> Pyruvate + Acetyl-CoA  (cytosol)

4. L-threo-3-Methylaspartate carboxy-aminomethylmutase (R00262)
   L-threo-3-Methylaspartate <=> L-Glutamate  (cytosol)

5. L-Citramalyl-CoA hydro-lyase (R02491)
   L-Citramalyl-CoA <=> H2O + Itaconyl-CoA  (cytosol)

6. 2-Hydroxyglutarate glyoxylate-lyase (CoA-propanoylating) (R00932)
   H2O + glx + Propionyl-CoA => CoA + 2-Hydroxyglutarate  (cytosol)

7. cis-Aconitate carboxy-lyase (R02243)
   acon-C => CO2 + Itaconate  (cytosol)

8. rxn02976 (R04269)
   2-Oxoglutarate + L-threo-3-Methylaspartate => L-Glutamate + Methyloxaloacetate  (cytosol)